Aminobenzoate degradation - Burkholderia vietnamiensis LMG 10929
KEGG pathway bve00627
Organism: Burkholderia vietnamiensis LMG 10929 (Prokaryotes > Bacteria > Betaproteobacteria > Burkholderia)
The steps and any description are KEGG's general ones. This genome's genes are matched to them by orthology.
Class: Metabolism > Xenobiotics biodegradation and metabolism

[Anthranilate degradation, anthranilate => catechol (module M00637, complete in this genome)]
1) Anthranilate => Catechol. Anthranilate + Oxygen + NADH + H+ <=> Catechol + Ammonia + CO2 + NAD+ (R00823, EC 1.14.12.1). Catalysed by anthranilate 1,2-dioxygenase large subunit: AK36_4533; anthranilate 1,2-dioxygenase small subunit: AK36_4532; anthranilate 1,2-dioxygenase ferredoxin component: AK36_4531; anthranilate 1,2-dioxygenase ferredoxin reductase component: AK36_4530. Alternatively: Anthranilate + Oxygen + NADPH + H+ <=> Catechol + Ammonia + CO2 + NADP+ (R00825, EC 1.14.12.1). Catalysed by anthranilate 1,2-dioxygenase large subunit: AK36_4533; anthranilate 1,2-dioxygenase small subunit: AK36_4532; anthranilate 1,2-dioxygenase ferredoxin component: AK36_4531; anthranilate 1,2-dioxygenase ferredoxin reductase component: AK36_4530.

[Further reactions]
  Benzoyl phosphate => Benzoate. Benzoyl phosphate + H2O <=> Benzoate + Orthophosphate (R01421, EC 3.6.1.7). Catalysed by acylphosphatase: AK36_3057.
  4-Hydroxy-3-methoxy-benzaldehyde => Vanillate. 4-Hydroxy-3-methoxy-benzaldehyde + NAD+ + H2O <=> Vanillate + NADH + H+ (R05699, EC 1.2.1.67). Catalysed by vanillin dehydrogenase: AK36_4869.
  Vanillate => 3,4-Dihydroxybenzoate. Vanillate + Oxygen + NADH + H+ <=> 3,4-Dihydroxybenzoate + NAD+ + H2O + Formaldehyde (R05274, EC 1.14.13.82). Catalysed by vanillate monooxygenase: AK36_3260; vanillate monooxygenase ferredoxin subunit: AK36_3259.
  Links Ferulate and Feruloyl-CoA. Ferulate + CoA + ATP <=> Feruloyl-CoA + Products of ATP breakdown (R05744, EC 6.2.1.34). Catalysed by trans-feruloyl-CoA synthase: AK36_4868.
  Phenol => 4-Hydroxybenzoate. 4-Hydroxybenzoate <=> Phenol + CO2 (R01238, EC 4.1.1.61). Catalysed by flavin prenyltransferase: AK36_325.
  Crotonoyl-CoA => (S)-3-Hydroxybutanoyl-CoA. (S)-3-Hydroxybutanoyl-CoA <=> Crotonoyl-CoA + H2O (R03026, EC 4.2.1.17). Catalysed by enoyl-CoA hydratase: AK36_291.
  Thiobenzamide => Thiobenzamide S-oxide. Thiobenzamide + Oxygen + NADPH + H+ <=> Thiobenzamide S-oxide + NADP+ + H2O (R07836, EC 1.14.13.-). Catalysed by monooxygenase: AK36_4605.
  Thiobenzamide S-oxide => Thiobenzamide S,S-dioxide. Thiobenzamide S-oxide + NADPH + H+ + Oxygen <=> Thiobenzamide S,S-dioxide + NADP+ + H2O (R07837, EC 1.14.13.-). Catalysed by monooxygenase: AK36_4605.
  Benzonitrile => Benzoate. Benzonitrile + 2 H2O <=> Benzoate + Ammonia (R05591, EC 3.5.5.1). Catalysed by nitrilase: AK36_140, AK36_5522.
  Benzamide => Benzoate. Benzamide + H2O <=> Benzoate + Ammonia (R05590, EC 3.5.1.4). Catalysed by amidase: AK36_3436, AK36_3685, AK36_564.
  Links 4-Nitrobenzoate and 4-Hydroxylaminobenzoate. 4-Nitrobenzoate + 2 NADPH + 2 H+ <=> 4-Hydroxylaminobenzoate + 2 NADP+ + H2O (R13557, EC 1.7.1.-). Catalysed by 4-nitrobenzoate reductase: AK36_865.

[Other genes on the map]
  AK36_4870: P-hydroxycinnamoyl CoA hydratase\/lyase [K18383; EC 4.1.2.61]

[Modules complete in this genome]
  Anthranilate degradation, anthranilate => catechol (M00637)
